Phenylalanine, tyrosine and tryptophan biosynthesis in Gardnerella vaginalis
Subsystem of 2702.474 (emmamglass/bacterialvaginosis_interactions), a genome-scale metabolic model of Gardnerella vaginalis. It holds 14 reactions and 13 genes.
The model file names no subsystems; reactions are grouped by the subsystem or pathway that their identifiers have in BiGG, VMH, KEGG or MetaCyc, so a group may be only a fragment of its pathway.
The model names genes by KEGG entries, such as gva:HMPREF0424_0380. These are probably homologs, not this organism's own genes.

- Shikimate + ATP <-> 3-phosphoshikimate + ADP + H+ in the cytosol. ATP:shikimate 3-phosphotransferase (EC 2.7.1.71), encoded by gva:HMPREF0424_0380.
- Phosphoenolpyruvate + 3-phosphoshikimate -> 5-O--1-Carboxyvinyl-3-phosphoshikimate + Phosphate in the cytosol. 3-Phosphoshikimate 1-Carboxyvinyltransferase (EC 2.5.1.19), encoded by gvg:HMPREF0421_20573.
- 5-O--1-Carboxyvinyl-3-phosphoshikimate -> Phosphate + Chorismate in the cytosol. Chorismate Synthase (EC 4.2.3.5), encoded by gva:HMPREF0424_0379.
- Chorismate -> Prephenate in the cytosol. Chorismate Mutase (EC 5.4.99.5), encoded by gva:HMPREF0424_0482 or gva:HMPREF0424_0113.
- Prephenate + H+ -> H2O + CO2 + Phenylpyruvate in the cytosol. Prephenate Dehydratase (EC 4.2.1.51, 4.2.1.91), encoded by bbay:A4V04_08065 or vcc:FAZ90_06410 or gva:HMPREF0424_0482.
- NAD + Prephenate -> NADH + CO2 + p-hydroxyphenylpyruvate in the cytosol. Prephenate Dehydrogenase (EC 1.3.1.12), encoded by gva:HMPREF0424_0483.
- Anthranilate + PRPP -> N-5-phosphoribosyl-anthranilate + PPi + H+ in the cytosol. ANPRT (EC 2.4.2.18), encoded by daa:AKL17_1428.
- N-5-phosphoribosyl-anthranilate <-> 1-(2-carboxyphenylamino)-1-deoxyribulose 5-phosphate in the cytosol. N-(5-Phospho-beta-D-ribosyl)anthranilate ketol-isomerase (EC 5.3.1.24), no gene assigned.
- 1-(2-carboxyphenylamino)-1-deoxyribulose 5-phosphate + H+ -> Indoleglycerol phosphate + H2O + CO2 in the cytosol. 1-(2-Carboxyphenylamino)-1-Deoxy-D-Ribulose-5-Phosphate Carboxy-Lyase(Cyclizing) (EC 4.1.1.48), no gene assigned.
- NADP + Shikimate <-> NADPH + H+ + 3-Dehydroshikimate in the cytosol. Shikimate 5-Dehydrogenase (EC 1.1.1.25, 1.1.1.282), encoded by ptp:RCA23_c30470 or gva:HMPREF0424_0911.
- 5-Dehydroquinate <-> 3-Dehydroshikimate + H2O in the cytosol. 3-DEHYDROQUINATE-DEHYDRATASE-RXN (EC 4.2.1.10), encoded by gva:HMPREF0424_0381.
- Pretyrosine + H+ -> H2O + CO2 + L-Phenylalanine in the cytosol. L-Arogenate hydro-lyase (decarboxylating) (EC 4.2.1.51, 4.2.1.91), encoded by bbay:A4V04_08065 or vcc:FAZ90_06410 or gva:HMPREF0424_0482.
- H2O + Phosphoenolpyruvate + D-Erythrose4-phosphate -> Phosphate + DAHP in the cytosol. Dahpsyn-Rxn.N (EC 2.5.1.54, 4.1.2.15), encoded by gva:HMPREF0424_0218.
- DAHP -> 5-Dehydroquinate + Phosphate in the cytosol. 3-Dehydroquinate-Synthase-Rxn.D (EC 4.2.3.4), encoded by gva:HMPREF0424_0380.